One subsystem of blankName (saracardoso/Metabolic_Models), a genome-scale metabolic model of Homo sapiens: 4034 reactions and 586 genes (part 4 of 21).

493. MAR06183
   HCO3- [cytosol] + prostaglandin D1 [extracellular] + S-glutathionyl-ethacrynic acid [cytosol] => HCO3- [extracellular] + prostaglandin D1 [cytosol] + S-glutathionyl-ethacrynic acid [extracellular]
   Genes: SLCO1B1
   Evidence: PMID 14579113, 11076396 Closed in the default model.

494. MAR06231
   GSH [cytosol] + HCO3- [cytosol] + prostaglandin D2 [extracellular] => GSH [extracellular] + HCO3- [extracellular] + prostaglandin D2 [cytosol]
   Genes: SLCO2A1
   Evidence: PMID 11076394, 11076396, 14579113 Closed in the default model.

495. MAR01331
   prostaglandin D2 [cytosol] <=> prostaglandin D2 [endoplasmic reticulum]

496. MAR06232
   GSH [cytosol] + HCO3- [cytosol] + prostaglandin D3 [extracellular] => GSH [extracellular] + HCO3- [extracellular] + prostaglandin D3 [cytosol]
   Genes: SLCO2A1
   Evidence: PMID 11076394, 11076396, 14579113 Closed in the default model.

497. MAR06267
   prostaglandin D3 [cytosol] => prostaglandin D3 [extracellular]
   Genes: SLC22A10
   Evidence: PMID 12883891, 12856180, 11023036, 1554704, 18021224, 4553030, 793184, 8725559, 8781017, 12739169 Closed in the default model.

498. MAR06187
   glutathionyl-leukotriene C4 [cytosol] + HCO3- [cytosol] + prostaglandin D3 [extracellular] => glutathionyl-leukotriene C4 [extracellular] + HCO3- [extracellular] + prostaglandin D3 [cytosol]
   Genes: SLCO1B1
   Evidence: PMID 14579113, 11076396 Closed in the default model.

499. MAR06188
   HCO3- [cytosol] + prostaglandin D3 [extracellular] + S-glutathionyl-2-4-dinitrobenzene [cytosol] => HCO3- [extracellular] + prostaglandin D3 [cytosol] + S-glutathionyl-2-4-dinitrobenzene [extracellular]
   Genes: SLCO1B1
   Evidence: PMID 14579113, 11076396 Closed in the default model.

500. MAR06189
   HCO3- [cytosol] + prostaglandin D3 [extracellular] + S-glutathionyl-ethacrynic acid [cytosol] => HCO3- [extracellular] + prostaglandin D3 [cytosol] + S-glutathionyl-ethacrynic acid [extracellular]
   Genes: SLCO1B1
   Evidence: PMID 14579113, 11076396 Closed in the default model.

501. MAR06233
   GSH [cytosol] + HCO3- [cytosol] + prostaglandin E1 [extracellular] => GSH [extracellular] + HCO3- [extracellular] + prostaglandin E1 [cytosol]
   Genes: SLCO2A1
   Evidence: PMID 11076394, 11076396, 14579113 Closed in the default model.

502. MAR08934
   ATP [cytosol] + H2O [cytosol] + prostaglandin E1 [cytosol] => ADP [cytosol] + H+ [cytosol] + Pi [cytosol] + prostaglandin E1 [extracellular]
   Genes: ABCC4

503. MAR06190
   glutathionyl-leukotriene C4 [cytosol] + HCO3- [cytosol] + prostaglandin E1 [extracellular] => glutathionyl-leukotriene C4 [extracellular] + HCO3- [extracellular] + prostaglandin E1 [cytosol]
   Genes: SLCO1B1
   Evidence: PMID 14579113, 11076396 Closed in the default model.

504. MAR06191
   HCO3- [cytosol] + prostaglandin E1 [extracellular] + S-glutathionyl-2-4-dinitrobenzene [cytosol] => HCO3- [extracellular] + prostaglandin E1 [cytosol] + S-glutathionyl-2-4-dinitrobenzene [extracellular]
   Genes: SLCO1B1
   Evidence: PMID 14579113, 11076396 Closed in the default model.

505. MAR06192
   HCO3- [cytosol] + prostaglandin E1 [extracellular] + S-glutathionyl-ethacrynic acid [cytosol] => HCO3- [extracellular] + prostaglandin E1 [cytosol] + S-glutathionyl-ethacrynic acid [extracellular]
   Genes: SLCO1B1
   Evidence: PMID 14579113, 11076396 Closed in the default model.

506. MAR06268
   prostaglandin E1 [extracellular] => prostaglandin E1 [cytosol]
   Genes: SLCO2A1 or SLCO3A1
   Evidence: PMID 12883891, 12856180, 11023036, 1554704, 18021224, 4553030, 793184, 8725559, 8781017, 12739169

507. MAR08933
   HCO3- [cytosol] + prostaglandin E1 [extracellular] => HCO3- [extracellular] + prostaglandin E1 [cytosol]
   Genes: SLCO2A1 Closed in the default model.

508. MAR06236
   GSH [cytosol] + HCO3- [cytosol] + prostaglandin F2alpha [extracellular] => GSH [extracellular] + HCO3- [extracellular] + prostaglandin F2alpha [cytosol]
   Genes: SLCO2A1
   Evidence: PMID 11076394, 11076396, 14579113 Closed in the default model.

509. MAR06237
   GSH [cytosol] + HCO3- [cytosol] + prostaglandin F2beta [extracellular] => GSH [extracellular] + HCO3- [extracellular] + prostaglandin F2beta [cytosol]
   Genes: SLCO2A1
   Evidence: PMID 11076394, 11076396, 14579113 Closed in the default model.

510. MAR06271
   prostaglandin F2beta [cytosol] => prostaglandin F2beta [extracellular]
   Genes: SLC22A10
   Evidence: PMID 12883891, 12856180, 11023036, 1554704, 18021224, 4553030, 793184, 8725559, 8781017, 12739169 Closed in the default model.

511. MAR06202
   glutathionyl-leukotriene C4 [cytosol] + HCO3- [cytosol] + prostaglandin F2beta [extracellular] => glutathionyl-leukotriene C4 [extracellular] + HCO3- [extracellular] + prostaglandin F2beta [cytosol]
   Genes: SLCO1B1
   Evidence: PMID 14579113, 11076396 Closed in the default model.

512. MAR06203
   HCO3- [cytosol] + prostaglandin F2beta [extracellular] + S-glutathionyl-2-4-dinitrobenzene [cytosol] => HCO3- [extracellular] + prostaglandin F2beta [cytosol] + S-glutathionyl-2-4-dinitrobenzene [extracellular]
   Genes: SLCO1B1
   Evidence: PMID 14579113, 11076396 Closed in the default model.

513. MAR06204
   HCO3- [cytosol] + prostaglandin F2beta [extracellular] + S-glutathionyl-ethacrynic acid [cytosol] => HCO3- [extracellular] + prostaglandin F2beta [cytosol] + S-glutathionyl-ethacrynic acid [extracellular]
   Genes: SLCO1B1
   Evidence: PMID 14579113, 11076396 Closed in the default model.

514. MAR06238
   GSH [cytosol] + HCO3- [cytosol] + prostaglandin G2 [extracellular] => GSH [extracellular] + HCO3- [extracellular] + prostaglandin G2 [cytosol]
   Genes: SLCO2A1
   Evidence: PMID 11076394, 11076396, 14579113 Closed in the default model.

515. MAR06272
   prostaglandin G2 [cytosol] => prostaglandin G2 [extracellular]
   Genes: SLC22A10
   Evidence: PMID 12883891, 12856180, 11023036, 1554704, 18021224, 4553030, 793184, 8725559, 8781017, 12739169 Closed in the default model.

516. MAR06205
   glutathionyl-leukotriene C4 [cytosol] + HCO3- [cytosol] + prostaglandin G2 [extracellular] => glutathionyl-leukotriene C4 [extracellular] + HCO3- [extracellular] + prostaglandin G2 [cytosol]
   Genes: SLCO1B1
   Evidence: PMID 14579113, 11076396 Closed in the default model.

517. MAR01306
   prostaglandin G2 [cytosol] => prostaglandin G2 [endoplasmic reticulum] Closed in the default model.

518. MAR06206
   HCO3- [cytosol] + prostaglandin G2 [extracellular] + S-glutathionyl-2-4-dinitrobenzene [cytosol] => HCO3- [extracellular] + prostaglandin G2 [cytosol] + S-glutathionyl-2-4-dinitrobenzene [extracellular]
   Genes: SLCO1B1
   Evidence: PMID 14579113, 11076396 Closed in the default model.

519. MAR06207
   HCO3- [cytosol] + prostaglandin G2 [extracellular] + S-glutathionyl-ethacrynic acid [cytosol] => HCO3- [extracellular] + prostaglandin G2 [cytosol] + S-glutathionyl-ethacrynic acid [extracellular]
   Genes: SLCO1B1
   Evidence: PMID 14579113, 11076396 Closed in the default model.

520. MAR06239
   GSH [cytosol] + HCO3- [cytosol] + prostaglandin H2 [extracellular] => GSH [extracellular] + HCO3- [extracellular] + prostaglandin H2 [cytosol]
   Genes: SLCO2A1
   Evidence: PMID 11076394, 11076396, 14579113 Closed in the default model.

521. MAR06273
   prostaglandin H2 [cytosol] => prostaglandin H2 [extracellular]
   Genes: SLC22A10
   Evidence: PMID 12883891, 12856180, 11023036, 1554704, 18021224, 4553030, 793184, 8725559, 8781017, 12739169 Closed in the default model.

522. MAR06208
   glutathionyl-leukotriene C4 [cytosol] + HCO3- [cytosol] + prostaglandin H2 [extracellular] => glutathionyl-leukotriene C4 [extracellular] + HCO3- [extracellular] + prostaglandin H2 [cytosol]
   Genes: SLCO1B1
   Evidence: PMID 14579113, 11076396 Closed in the default model.

523. MAR01311
   prostaglandin H2 [cytosol] <=> prostaglandin H2 [endoplasmic reticulum]

524. MAR06209
   HCO3- [cytosol] + prostaglandin H2 [extracellular] + S-glutathionyl-2-4-dinitrobenzene [cytosol] => HCO3- [extracellular] + prostaglandin H2 [cytosol] + S-glutathionyl-2-4-dinitrobenzene [extracellular]
   Genes: SLCO1B1
   Evidence: PMID 14579113, 11076396 Closed in the default model.

525. MAR06210
   HCO3- [cytosol] + prostaglandin H2 [extracellular] + S-glutathionyl-ethacrynic acid [cytosol] => HCO3- [extracellular] + prostaglandin H2 [cytosol] + S-glutathionyl-ethacrynic acid [extracellular]
   Genes: SLCO1B1
   Evidence: PMID 14579113, 11076396 Closed in the default model.

526. MAR08936
   HCO3- [cytosol] + prostaglandin H2 [extracellular] => HCO3- [extracellular] + prostaglandin H2 [cytosol]
   Genes: SLCO2A1 Closed in the default model.

527. MAR06240
   GSH [cytosol] + HCO3- [cytosol] + prostaglandin I2 [extracellular] => GSH [extracellular] + HCO3- [extracellular] + prostaglandin I2 [cytosol]
   Genes: SLCO2A1
   Evidence: PMID 11076394, 11076396, 14579113 Closed in the default model.

528. MAR06274
   prostaglandin I2 [cytosol] => prostaglandin I2 [extracellular]
   Genes: SLC22A10
   Evidence: PMID 12883891, 12856180, 11023036, 1554704, 18021224, 4553030, 793184, 8725559, 8781017, 12739169 Closed in the default model.

529. MAR06211
   glutathionyl-leukotriene C4 [cytosol] + HCO3- [cytosol] + prostaglandin I2 [extracellular] => glutathionyl-leukotriene C4 [extracellular] + HCO3- [extracellular] + prostaglandin I2 [cytosol]
   Genes: SLCO1B1
   Evidence: PMID 14579113, 11076396 Closed in the default model.

530. MAR01309
   prostaglandin I2 [cytosol] => prostaglandin I2 [endoplasmic reticulum] Closed in the default model.

531. Formation of Prostaglandin I2
   prostaglandin I2 => 15-Keto-Prostaglandin F2A  (cytosol)
   Evidence: PMID 21962087 Closed in the default model.

532. MAR06212
   HCO3- [cytosol] + prostaglandin I2 [extracellular] + S-glutathionyl-2-4-dinitrobenzene [cytosol] => HCO3- [extracellular] + prostaglandin I2 [cytosol] + S-glutathionyl-2-4-dinitrobenzene [extracellular]
   Genes: SLCO1B1
   Evidence: PMID 14579113, 11076396 Closed in the default model.

533. MAR06213
   HCO3- [cytosol] + prostaglandin I2 [extracellular] + S-glutathionyl-ethacrynic acid [cytosol] => HCO3- [extracellular] + prostaglandin I2 [cytosol] + S-glutathionyl-ethacrynic acid [extracellular]
   Genes: SLCO1B1
   Evidence: PMID 14579113, 11076396 Closed in the default model.

534. MAR08937
   HCO3- [cytosol] + prostaglandin I2 [extracellular] => HCO3- [extracellular] + prostaglandin I2 [cytosol] Closed in the default model.

535. MAR04940
   GSH [cytosol] + Pi [mitochondria] => GSH [mitochondria] + Pi [cytosol]
   Genes: SLC25A10
   Evidence: PMID 15845418, 16600197, 9639574 Closed in the default model.

536. MAR09014
   GSH [cytosol] => GSH [peroxisome]

537. MAR01035
   GSH [cytosol] <=> GSH [endoplasmic reticulum]

538. Utilized Transport, EC 1.8.1.9
   GSH [cytosol] => GSH [extracellular]
   Evidence: PMID 15845416 Closed in the default model.

539. Resistance-Nodulation-Cell Division (Rnd) Tcdb:2.A.60.1.2
   GSH [cytosol] + HCO3- [cytosol] + 10-HETE [extracellular] => 10-HETE [cytosol] + GSH [extracellular] + HCO3- [extracellular]
   Genes: SLCO2A1
   Evidence: PMID 11076394, 11076396, 14579113 Closed in the default model.

540. Transport of W-Hydroxyl Arachidonic Acid, Active Transport
   10-HETE [cytosol] + ATP [cytosol] + H2O [cytosol] => ADP [cytosol] + H+ [cytosol] + Pi [cytosol] + 10-HETE [extracellular]
   Evidence: PMID 24653705, 9831619, 5555776, 23104810 Closed in the default model.

541. Resistance-Nodulation-Cell Division (Rnd) Tcdb:2.A.60.1.5
   glutathionyl-leukotriene C4 [cytosol] + HCO3- [cytosol] + 10-HETE [extracellular] => 10-HETE [cytosol] + glutathionyl-leukotriene C4 [extracellular] + HCO3- [extracellular]
   Genes: SLCO1B1
   Evidence: PMID 11076396, 14579113 Closed in the default model.

542. Transport of W-Hydroxyl Arachidonic Acid, Diffusion
   10-HETE [cytosol] => 10-HETE [extracellular] Closed in the default model.

543. Resistance-Nodulation-Cell Division (Rnd) Tcdb:2.A.60.1.5
   HCO3- [cytosol] + S-glutathionyl-2-4-dinitrobenzene [cytosol] + 10-HETE [extracellular] => 10-HETE [cytosol] + HCO3- [extracellular] + S-glutathionyl-2-4-dinitrobenzene [extracellular]
   Genes: SLCO1B1
   Evidence: PMID 11076396, 14579113 Closed in the default model.

544. Resistance-Nodulation-Cell Division (Rnd) Tcdb:2.A.60.1.5
   HCO3- [cytosol] + S-glutathionyl-ethacrynic acid [cytosol] + 10-HETE [extracellular] => 10-HETE [cytosol] + HCO3- [extracellular] + S-glutathionyl-ethacrynic acid [extracellular]
   Genes: SLCO1B1
   Evidence: PMID 11076396, 14579113 Closed in the default model.

545. Organic Anion Transporter 5 Utilized Transport
   10-HETE [extracellular] => 10-HETE [cytosol]
   Genes: SLC22A10
   Evidence: PMID 11023036, 12739169, 12856180, 12883891, 1554704, 18021224, 4553030, 793184, 8725559, 8781017 Closed in the default model.

546. MAR06251
   LTD4 [cytosol] => LTD4 [extracellular]
   Evidence: PMID 12883891, 12856180, 11023036, 1554704, 18021224, 4553030, 793184, 8725559, 8781017, 12739169 Closed in the default model.

547. MAR06139
   glutathionyl-leukotriene C4 [cytosol] + HCO3- [cytosol] + LTD4 [extracellular] => glutathionyl-leukotriene C4 [extracellular] + HCO3- [extracellular] + LTD4 [cytosol]
   Genes: SLCO1B1
   Evidence: PMID 14579113, 11076396 Closed in the default model.

548. MAR08553
   LTD4 [cytosol] <=> LTD4 [endoplasmic reticulum]

549. MAR06140
   HCO3- [cytosol] + LTD4 [extracellular] + S-glutathionyl-2-4-dinitrobenzene [cytosol] => HCO3- [extracellular] + LTD4 [cytosol] + S-glutathionyl-2-4-dinitrobenzene [extracellular]
   Genes: SLCO1B1
   Evidence: PMID 14579113, 11076396 Closed in the default model.

550. MAR06141
   HCO3- [cytosol] + LTD4 [extracellular] + S-glutathionyl-ethacrynic acid [cytosol] => HCO3- [extracellular] + LTD4 [cytosol] + S-glutathionyl-ethacrynic acid [extracellular]
   Genes: SLCO1B1
   Evidence: PMID 14579113, 11076396 Closed in the default model.

551. MAR05443
   ATP [cytosol] + glutathionyl-leukotriene C4 [cytosol] + H2O [cytosol] => ADP [cytosol] + glutathionyl-leukotriene C4 [extracellular] + H+ [cytosol] + Pi [cytosol]
   Genes: ABCC5

552. MAR06108
   bilirubin [extracellular] + glutathionyl-leukotriene C4 [cytosol] + HCO3- [cytosol] => bilirubin [cytosol] + glutathionyl-leukotriene C4 [extracellular] + HCO3- [extracellular]
   Genes: SLCO1A2 and SLCO1B3
   Evidence: PMID 14579113, 11076396 Closed in the default model.

553. MAR06123
   arachidonate [extracellular] + glutathionyl-leukotriene C4 [cytosol] + HCO3- [cytosol] => arachidonate [cytosol] + glutathionyl-leukotriene C4 [extracellular] + HCO3- [extracellular]
   Genes: SLCO1B1
   Evidence: PMID 14579113, 11076396 Closed in the default model.

554. MAR06130
   estrone 3-sulfate [extracellular] + glutathionyl-leukotriene C4 [cytosol] + HCO3- [cytosol] => estrone 3-sulfate [cytosol] + glutathionyl-leukotriene C4 [extracellular] + HCO3- [extracellular]
   Genes: SLCO1B1
   Evidence: PMID 14579113, 11076396 Closed in the default model.

555. MAR07944
   estrone 3-sulfate [cytosol] => estrone 3-sulfate [endoplasmic reticulum] Closed in the default model.

556. Estrone-Sulphate Transport by ABCa11
   ATP [cytosol] + estrone 3-sulfate [cytosol] + H2O [cytosol] => ADP [cytosol] + estrone 3-sulfate [extracellular] + H+ [cytosol] + Pi [cytosol]
   Genes: ABCC11 Closed in the default model.

557. MAR06129
   estrone 3-sulfate [extracellular] + HCO3- [cytosol] => estrone 3-sulfate [cytosol] + HCO3- [extracellular]
   Genes: SLCO1A2 or SLCO4A1 or SLCO1B3 or SLCO1B1 or SLCO2B1 or SLCO1C1 or SLCO3A1 Closed in the default model.

558. MAR06131
   estrone 3-sulfate [extracellular] + HCO3- [cytosol] + S-glutathionyl-2-4-dinitrobenzene [cytosol] => estrone 3-sulfate [cytosol] + HCO3- [extracellular] + S-glutathionyl-2-4-dinitrobenzene [extracellular]
   Genes: SLCO1B1
   Evidence: PMID 14579113, 11076396 Closed in the default model.

559. MAR06132
   estrone 3-sulfate [extracellular] + HCO3- [cytosol] + S-glutathionyl-ethacrynic acid [cytosol] => estrone 3-sulfate [cytosol] + HCO3- [extracellular] + S-glutathionyl-ethacrynic acid [extracellular]
   Genes: SLCO1B1
   Evidence: PMID 14579113, 11076396 Closed in the default model.

560. MAR06248
   estrone 3-sulfate [extracellular] => estrone 3-sulfate [cytosol]
   Genes: SLCO2B1
   Evidence: PMID 12883891, 12856180, 11023036, 1554704, 18021224, 4553030, 793184, 8725559, 8781017, 12739169

561. MAR07946
   estrone 3-sulfate [extracellular] + 2 Na+ [extracellular] => estrone 3-sulfate [cytosol] + 2 Na+ [cytosol]
   Genes: SLC10A1 or SLC10A2 Closed in the default model.

562. Estrone-Sulphate Transport by ABCa8
   ATP [cytosol] + estrone 3-sulfate [extracellular] + H2O [cytosol] => ADP [cytosol] + estrone 3-sulfate [cytosol] + H+ [cytosol] + Pi [cytosol]
   Genes: ABCA8 Closed in the default model.

563. MAR06133
   dehydroepiandrosterone sulfate [extracellular] + glutathionyl-leukotriene C4 [cytosol] + HCO3- [cytosol] => dehydroepiandrosterone sulfate [cytosol] + glutathionyl-leukotriene C4 [extracellular] + HCO3- [extracellular]
   Genes: SLCO1B1
   Evidence: PMID 14579113, 11076396 Closed in the default model.

564. MAR07951
   dehydroepiandrosterone sulfate [cytosol] => dehydroepiandrosterone sulfate [endoplasmic reticulum] Closed in the default model.

565. Dhea Transport by ABCa11
   ATP [cytosol] + dehydroepiandrosterone sulfate [cytosol] + H2O [cytosol] => ADP [cytosol] + dehydroepiandrosterone sulfate [extracellular] + H+ [cytosol] + Pi [cytosol]
   Genes: ABCC11

566. MAR06134
   dehydroepiandrosterone sulfate [extracellular] + HCO3- [cytosol] + S-glutathionyl-2-4-dinitrobenzene [cytosol] => dehydroepiandrosterone sulfate [cytosol] + HCO3- [extracellular] + S-glutathionyl-2-4-dinitrobenzene [extracellular]
   Genes: SLCO1B1
   Evidence: PMID 14579113, 11076396 Closed in the default model.

567. MAR06135
   dehydroepiandrosterone sulfate [extracellular] + HCO3- [cytosol] + S-glutathionyl-ethacrynic acid [cytosol] => dehydroepiandrosterone sulfate [cytosol] + HCO3- [extracellular] + S-glutathionyl-ethacrynic acid [extracellular]
   Genes: SLCO1B1
   Evidence: PMID 14579113, 11076396 Closed in the default model.

568. MAR06249
   dehydroepiandrosterone sulfate [extracellular] => dehydroepiandrosterone sulfate [cytosol]
   Genes: ABCC11 or SLCO2B1
   Evidence: PMID 12883891, 12856180, 11023036, 1554704, 18021224, 4553030, 793184, 8725559, 8781017, 12739169 Closed in the default model.

569. MAR08847
   dehydroepiandrosterone sulfate [extracellular] + HCO3- [cytosol] => dehydroepiandrosterone sulfate [cytosol] + HCO3- [extracellular]
   Genes: SLCO1A2 or SLCO1B3 or SLCO1B1 or SLCO2B1 Closed in the default model.

570. MAR06184
   glutathionyl-leukotriene C4 [cytosol] + HCO3- [cytosol] + prostaglandin D2 [extracellular] => glutathionyl-leukotriene C4 [extracellular] + HCO3- [extracellular] + prostaglandin D2 [cytosol]
   Genes: SLCO1B1
   Evidence: PMID 14579113, 11076396 Closed in the default model.

571. MAR06199
   glutathionyl-leukotriene C4 [cytosol] + HCO3- [cytosol] + prostaglandin F2alpha [extracellular] => glutathionyl-leukotriene C4 [extracellular] + HCO3- [extracellular] + prostaglandin F2alpha [cytosol]
   Genes: SLCO1B1
   Evidence: PMID 14579113, 11076396 Closed in the default model.

572. Resistance-Nodulation-Cell Division (Rnd) Tcdb:2.A.60.1.14
   glutathionyl-leukotriene C4 [cytosol] + HCO3- [cytosol] + Chenodeoxycholate [extracellular] => glutathionyl-leukotriene C4 [extracellular] + HCO3- [extracellular] + Chenodeoxycholate [cytosol]
   Genes: SLCO1A2
   Evidence: PMID 11076394, 11076396, 14579113 Closed in the default model.

573. ATP-Binding Cassette (ABC) Tcdb:3.A.1.208.2
   ATP [cytosol] + H2O [cytosol] + Chenodeoxycholate [cytosol] => ADP [cytosol] + H+ [cytosol] + Pi [cytosol] + Chenodeoxycholate [extracellular]
   Genes: ABCC2
   Evidence: PMID 14716480, 15209530, 15297262 Closed in the default model.

574. Glycoside-Pentoside-Hexuronide (Gph):Cation Symporter Tcdb:2.A.28.1.1
   2 Na+ [extracellular] + Chenodeoxycholate [extracellular] => 2 Na+ [cytosol] + Chenodeoxycholate [cytosol]
   Genes: SLC10A1
   Evidence: PMID 11076396, 11819755, 17404808, 6384004

575. Facilitated Diffusion
   Chenodeoxycholate [cytosol] => Chenodeoxycholate [endoplasmic reticulum]
   Evidence: PMID 15975683 Closed in the default model.

576. Formation of Sulfochenodeoxycholate
   PAPS + Chenodeoxycholate => H+ + PAP + sulfochenodeoxycholate  (cytosol)
   Genes: SULT2A1
   Evidence: PMID 19131563, 16949895 Closed in the default model.

577. Resistance-Nodulation-Cell Division (Rnd) Tcdb:2.A.60.1.14
   HCO3- [cytosol] + S-glutathionyl-2-4-dinitrobenzene [cytosol] + Chenodeoxycholate [extracellular] => HCO3- [extracellular] + S-glutathionyl-2-4-dinitrobenzene [extracellular] + Chenodeoxycholate [cytosol]
   Genes: SLCO1A2
   Evidence: PMID 11076394, 11076396, 14579113 Closed in the default model.

578. Resistance-Nodulation-Cell Division (Rnd) Tcdb:2.A.60.1.14
   HCO3- [cytosol] + S-glutathionyl-ethacrynic acid [cytosol] + Chenodeoxycholate [extracellular] => HCO3- [extracellular] + S-glutathionyl-ethacrynic acid [extracellular] + Chenodeoxycholate [cytosol]
   Genes: SLCO1A2
   Evidence: PMID 11076394, 11076396, 14579113 Closed in the default model.

579. MAR04868
   malate [cytosol] + sulfite [mitochondria] => malate [mitochondria] + sulfite [cytosol]
   Genes: SLC25A10
   Evidence: PMID 14598172, 10585886, 4424886, 4441366, 5099217, 8329439 Closed in the default model.

580. Transport of L-Malate
   malate [extracellular] <=> malate [cytosol]

581. MAR07797
   AKG [cytosol] => AKG [peroxisome] Closed in the default model.

582. Transport of Kynurenic Acid
   AKG [cytosol] + 4-hydroxy-2-quinolinecarboxylic acid [extracellular] => 4-hydroxy-2-quinolinecarboxylic acid [cytosol] + AKG [extracellular]
   Genes: SLC22A8 or SLC22A6 Closed in the default model.

583. Transport of Kynurenic Acid
   4-hydroxy-2-quinolinecarboxylic acid [extracellular] <=> 4-hydroxy-2-quinolinecarboxylic acid [cytosol]

584. Transport by Oat1/Oat3 into Extracellular Space
   AKG [cytosol] + 5-hydroxytryptophol [extracellular] <=> 5-hydroxytryptophol [cytosol] + AKG [extracellular]
   Genes: SLC22A8 or SLC22A6
   Evidence: PMID 14737013

585. Transport of L-2-Aminoadipate
   L-2-aminoadipate [extracellular] <=> L-2-aminoadipate [cytosol]

586. MAR04977
   acetoacetate [cytosol] + H+ [cytosol] => acetoacetate [mitochondria] + H+ [mitochondria]
   Genes: SLC16A1
   Evidence: PMID 12739169, 18305372

587. Acetoacetate Intracellular Transport Unknown Mechanism, EC 2.3.1.16
   acetoacetate [cytosol] <=> acetoacetate [peroxisome]

588. MAR06013
   2-hydroxybutyrate [cytosol] + retinoate [extracellular] => 2-hydroxybutyrate [extracellular] + retinoate [cytosol]
   Genes: SLC16A8 or SLC16A6 or SLC16A7 or SLC16A3 or SLC16A1 or SLC16A4 or SLC16A5
   Evidence: PMID 12739169 Closed in the default model.

589. MAR06053
   (R)-3-hydroxybutanoate [cytosol] + retinoate [extracellular] => (R)-3-hydroxybutanoate [extracellular] + retinoate [cytosol]
   Genes: SLC16A8 or SLC16A6 or SLC16A7 or SLC16A3 or SLC16A1 or SLC16A4 or SLC16A5
   Evidence: PMID 12739169 Closed in the default model.

590. MAR05292
   acetate [cytosol] <=> acetate [mitochondria]
   Genes: SLC16A12 or SLC16A9 or SLC16A13
   Evidence: PMID 11004451, 911815

591. MAR09679
   acetate [peroxisome] <=> acetate [cytosol]

592. MAR08496
   acetate [cytosol] <=> acetate [Golgi apparatus]
   Genes: SLC16A12 or SLC16A9 or SLC16A13

593. Acetate Mitochondrial Transport via Proton Symport, EC 2.1.1.4
   acetate [cytosol] + H+ [cytosol] => acetate [mitochondria] + H+ [mitochondria]
   Evidence: PMID 10198029, 15755952 Closed in the default model.

594. MAR05016
   (R)-3-hydroxybutanoate [cytosol] + H+ [cytosol] => (R)-3-hydroxybutanoate [mitochondria] + H+ [mitochondria]
   Genes: SLC16A1
   Evidence: PMID 12739169, 18305372

595. MAR05015
   (R)-3-hydroxybutanoate [mitochondria] + H+ [inner mitochondria] => (R)-3-hydroxybutanoate [cytosol] + H+ [mitochondria]

596. Folate Transport by OATP
   folate [extracellular] + HCO3- [cytosol] => folate [cytosol] + HCO3- [extracellular]
   Genes: SLCO1A2 or SLCO1B1 Closed in the default model.

597. MAR07685
   hydroxide [extracellular] + THF [cytosol] <=> hydroxide [cytosol] + THF [extracellular]
   Genes: SLC19A1
   Evidence: PMID 9602167

598. MAR07686
   hydroxide [cytosol] + thiamin-P [extracellular] <=> hydroxide [extracellular] + thiamin-P [cytosol]
   Genes: SLC19A1
   Evidence: PMID 9602167

599. MAR07687
   3 hydroxide [extracellular] + thiamin-PPP [cytosol] => 3 hydroxide [cytosol] + thiamin-PPP [extracellular]
   Genes: SLC19A1
   Evidence: PMID 9602167

600. Hydroxyprogesterone Transport, Antiport
   20alpha-hydroxy-4-pregnen-3-one [extracellular] + hydroxide [cytosol] <=> 20alpha-hydroxy-4-pregnen-3-one [cytosol] + hydroxide [extracellular]
   Genes: SLC19A1
   Evidence: PMID 17687501

601. MAR07977
   20alpha-hydroxy-4-pregnen-3-one [cytosol] <=> 20alpha-hydroxy-4-pregnen-3-one [extracellular]

602. Hydroxyprogesterone Transport, Active
   20alpha-hydroxy-4-pregnen-3-one [extracellular] + ATP [cytosol] + H2O [cytosol] + Na+ [extracellular] => 20alpha-hydroxy-4-pregnen-3-one [cytosol] + ADP [cytosol] + H+ [cytosol] + Na+ [cytosol] + Pi [cytosol]
   Evidence: PMID 14980004 Closed in the default model.

603. Transport of Trans-4-Coumarate, Extracellular
   4-coumarate [cytosol] + hydroxide [extracellular] <=> hydroxide [cytosol] + 4-coumarate [extracellular]
   Genes: SLC22A11
   Evidence: PMID 21538853, 17229912

604. Transport by Rfc into Extracellular Space
   hydroxide [cytosol] + 5,10-methylene-THF [extracellular] <=> 5,10-methylene-THF [cytosol] + hydroxide [extracellular]
   Genes: SLC19A1
   Evidence: PMID 12852262

605. MAR03950
   5,10-methylene-THF [cytosol] <=> 5,10-methylene-THF [mitochondria]

606. Transport by ABCa11 into Extracellular Space
   5,10-methylene-THF [cytosol] + ATP [cytosol] + H2O [cytosol] => ADP [cytosol] + H+ [cytosol] + Pi [cytosol] + 5,10-methylene-THF [extracellular]
   Genes: ABCB4 or ABCC2 or ABCC1 or ABCC5 or ABCG2 or ABCC11 or ABCC4
   Evidence: PMID 21568705 Closed in the default model.

607. Transport by Pcet into Extracellular Space
   H+ [extracellular] + 5,10-methylene-THF [extracellular] => 5,10-methylene-THF [cytosol] + H+ [cytosol]
   Genes: SLC46A1
   Evidence: PMID 24653705, 23609145 Closed in the default model.

608. Transport by Folr into Extracellular Space, EC 3.6.3.44
   5,10-methylene-THF [extracellular] => 5,10-methylene-THF [cytosol]
   Genes: FOLR1 or FOLR3 or FOLR2
   Evidence: PMID 21568705 Closed in the default model.

609. Thiamine Monophosphate Transport in via Anion Antiport
   H2O [cytosol] + thiamin-P [extracellular] <=> H2O [extracellular] + thiamin-P [cytosol]
   Genes: SLC19A1
   Evidence: PMID 10542220, 14770311

610. Thiamine Monophosphate Transport, Mitochondrial
   H2O [mitochondria] + thiamin-P [cytosol] => H2O [cytosol] + thiamin-P [mitochondria]
   Evidence: PMID 12014993, 9755848 Closed in the default model.

611. Tetrahydrofolate Transport via Anion Antiport
   H2O [cytosol] + THF [extracellular] <=> H2O [extracellular] + THF [cytosol]
   Genes: SLC19A1
   Evidence: PMID 11375437, 14770311

612. MAR03952
   THF [cytosol] => THF [mitochondria] Closed in the default model.

613. MAR08134
   THF [cytosol] <=> THF [lysosome]

614. MAR06524
   chloride [extracellular] + Na+ [extracellular] => chloride [cytosol] + Na+ [cytosol]
   Genes: SLC12A3 Closed in the default model.

615. MAR06525
   chloride [extracellular] + HCO3- [cytosol] => chloride [cytosol] + HCO3- [extracellular]
   Genes: SLC4A1 or CELSR3 or SLC26A4 or SLC26A3 or SLC4A9 or SLC4A3 or SLC4A2 Closed in the default model.

616. MAR06526
   2 chloride [extracellular] + Na+ [extracellular] + NH4+ [extracellular] => 2 chloride [cytosol] + Na+ [cytosol] + NH4+ [cytosol]
   Genes: SLC12A2 or SLC12A1

617. MAR06527
   chloride [extracellular] + NH4+ [extracellular] => chloride [cytosol] + NH4+ [cytosol]
   Genes: SLC12A7 or SLC12A4 or SLC12A6

618. MAR06532
   2 chloride [extracellular] + HCO3- [cytosol] => 2 chloride [cytosol] + HCO3- [extracellular]
   Genes: SLC4A8 or SLC4A10 or SLC26A6 Closed in the default model.

619. MAR06534
   chloride [extracellular] + 2 HCO3- [cytosol] => chloride [cytosol] + 2 HCO3- [extracellular]
   Genes: SLC26A8 or SLC26A7 or SLC26A2 or SLC26A9 Closed in the default model.

620. MAR08671
   chloride [extracellular] + 2 iodide [cytosol] => chloride [cytosol] + 2 iodide [extracellular]
   Genes: SLC26A4

621. MAR06989
   iodide [extracellular] + Na+ [extracellular] => iodide [cytosol] + Na+ [cytosol]
   Genes: SLC5A5 Closed in the default model.

622. MAR07739
   iodide [cytosol] => iodide [extracellular]
   Genes: SLC5A8 Closed in the default model.

623. MAR08924
   iodide [extracellular] + 2 Na+ [extracellular] => iodide [cytosol] + 2 Na+ [cytosol]
   Genes: SLC5A5 Closed in the default model.

624. MAR06990
   iodide [cytosol] <=> iodide [endoplasmic reticulum]

625. MAR09591
   alanine [extracellular] + chloride [extracellular] + 2 Na+ [extracellular] => alanine [cytosol] + chloride [cytosol] + 2 Na+ [cytosol]
   Genes: SLC6A9 or SLC6A14 Closed in the default model.

626. MAR05458
   alanine [cytosol] + glycine [extracellular] <=> alanine [extracellular] + glycine [cytosol]
   Genes: SLC7A5 or SLC7A10 or SLC3A2
   Evidence: PMID 14770309, 14770310

627. MAR05077
   alanine [extracellular] => alanine [cytosol]
   Genes: (SLC7A8 and SLC3A2) or SLC7A2 or SLC7A5 or SLC36A1 or SLC7A10 or SLC7A1 or SLC43A1 or SLC7A7 or SLC7A3 or SLC43A2
   Evidence: PMID 12930836, 16288981, 911815, 10049700, 10574970, 11389679, 11557028, 11564694, 12824232, 14574404 Closed in the default model.

628. MAR05473
   alanine [cytosol] + glutamine [extracellular] <=> alanine [extracellular] + glutamine [cytosol]
   Genes: SLC7A5 or SLC7A10 or SLC3A2
   Evidence: PMID 14770309, 14770310

629. MAR05305
   alanine [extracellular] + Na+ [extracellular] => alanine [cytosol] + Na+ [cytosol]
   Genes: SLC7A2 or SLC6A15 or SLC1A5 or SLC38A1 or SLC1A4 or SLC38A2 or SLC38A4 or SLC7A1 or SLC7A3 or SLC6A19 or SLC6A14
   Evidence: PMID 12845534, 10823827, 11452978, 15632147 Closed in the default model.

630. MAR05474
   alanine [cytosol] + serine [extracellular] <=> alanine [extracellular] + serine [cytosol]
   Genes: SLC7A5
   Evidence: PMID 14770309, 14770310

631. MAR05307
   alanine [extracellular] + H+ [cytosol] + 2 Na+ [extracellular] => alanine [cytosol] + H+ [extracellular] + 2 Na+ [cytosol]
   Genes: SLC38A5 or SLC38A3 Closed in the default model.

632. MAR05475
   alanine [cytosol] + methionine [extracellular] <=> alanine [extracellular] + methionine [cytosol]
   Genes: SLC7A5
   Evidence: PMID 14770309, 14770310

633. MAR05476
   alanine [cytosol] + tryptophan [extracellular] <=> alanine [extracellular] + tryptophan [cytosol]
   Genes: SLC7A5
   Evidence: PMID 14770309, 14770310

634. MAR05477
   alanine [cytosol] + phenylalanine [extracellular] <=> alanine [extracellular] + phenylalanine [cytosol]
   Genes: SLC7A5
   Evidence: PMID 14770309, 14770310

635. MAR05478
   alanine [cytosol] + tyrosine [extracellular] <=> alanine [extracellular] + tyrosine [cytosol]
   Genes: SLC7A5
   Evidence: PMID 14770309, 14770310

636. MAR05479
   alanine [cytosol] + cysteine [extracellular] <=> alanine [extracellular] + cysteine [cytosol]
   Genes: SLC7A5
   Evidence: PMID 14770309, 14770310

637. MAR05480
   alanine [cytosol] + leucine [extracellular] <=> alanine [extracellular] + leucine [cytosol]
   Genes: SLC7A5
   Evidence: PMID 14770309, 14770310

638. MAR05481
   alanine [cytosol] + proline [extracellular] <=> alanine [extracellular] + proline [cytosol]
   Genes: SLC7A5
   Evidence: PMID 14770309, 14770310

639. MAR05482
   alanine [cytosol] + asparagine [extracellular] <=> alanine [extracellular] + asparagine [cytosol]
   Genes: SLC7A5
   Evidence: PMID 14770309, 14770310

640. MAR05483
   alanine [cytosol] + valine [extracellular] <=> alanine [extracellular] + valine [cytosol]
   Genes: SLC7A5
   Evidence: PMID 14770309, 14770310

641. MAR05484
   alanine [cytosol] + threonine [extracellular] <=> alanine [extracellular] + threonine [cytosol]
   Genes: SLC7A5
   Evidence: PMID 14770309, 14770310

642. MAR05485
   alanine [cytosol] + homoserine [extracellular] <=> alanine [extracellular] + homoserine [cytosol]
   Genes: SLC7A5
   Evidence: PMID 14770309, 14770310

643. MAR05486
   alanine [cytosol] + isoleucine [extracellular] <=> alanine [extracellular] + isoleucine [cytosol]
   Genes: SLC7A5
   Evidence: PMID 14770309, 14770310

644. MAR05602
   alanine [extracellular] + glycine [cytosol] + Na+ [extracellular] => alanine [cytosol] + glycine [extracellular] + Na+ [cytosol]
   Genes: SLC7A6 or SLC7A5
   Evidence: PMID 14770309, 14770310

645. MAR05587
   alanine [cytosol] + glycine [extracellular] + Na+ [extracellular] => alanine [extracellular] + glycine [cytosol] + Na+ [cytosol]
   Genes: SLC7A6 or SLC7A5
   Evidence: PMID 14770309, 14770310

646. MAR05603
   alanine [extracellular] + glutamine [cytosol] + Na+ [extracellular] => alanine [cytosol] + glutamine [extracellular] + Na+ [cytosol]
   Genes: SLC7A6 or SLC1A5
   Evidence: PMID 14770309, 14770310

647. MAR05618
   alanine [cytosol] + glutamine [extracellular] + Na+ [extracellular] => alanine [extracellular] + glutamine [cytosol] + Na+ [cytosol]
   Genes: SLC7A6 or SLC1A5
   Evidence: PMID 14770309, 14770310

648. MAR05604
   alanine [extracellular] + Na+ [extracellular] + serine [cytosol] => alanine [cytosol] + Na+ [cytosol] + serine [extracellular]
   Genes: SLC7A6 or SLC1A5 or SLC1A4
   Evidence: PMID 14770309, 14770310

649. MAR05633
   alanine [cytosol] + Na+ [extracellular] + serine [extracellular] => alanine [extracellular] + Na+ [cytosol] + serine [cytosol]
   Genes: SLC7A6 or SLC1A5 or SLC1A4
   Evidence: PMID 14770309, 14770310

650. MAR05605
   alanine [extracellular] + methionine [cytosol] + Na+ [extracellular] => alanine [cytosol] + methionine [extracellular] + Na+ [cytosol]
   Genes: SLC7A6 or SLC7A5
   Evidence: PMID 14770309, 14770310

651. MAR05648
   alanine [cytosol] + methionine [extracellular] + Na+ [extracellular] => alanine [extracellular] + methionine [cytosol] + Na+ [cytosol]
   Genes: SLC7A6 or SLC7A5
   Evidence: PMID 14770309, 14770310

652. MAR05606
   alanine [extracellular] + Na+ [extracellular] + tryptophan [cytosol] => alanine [cytosol] + Na+ [cytosol] + tryptophan [extracellular]
   Genes: SLC7A6 or SLC7A5
   Evidence: PMID 14770309, 14770310

653. MAR05663
   alanine [cytosol] + Na+ [extracellular] + tryptophan [extracellular] => alanine [extracellular] + Na+ [cytosol] + tryptophan [cytosol]
   Genes: SLC7A6 or SLC7A5
   Evidence: PMID 14770309, 14770310

654. MAR05607
   alanine [extracellular] + Na+ [extracellular] + phenylalanine [cytosol] => alanine [cytosol] + Na+ [cytosol] + phenylalanine [extracellular]
   Genes: SLC7A6 or SLC7A5
   Evidence: PMID 14770309, 14770310

655. MAR05678
   alanine [cytosol] + Na+ [extracellular] + phenylalanine [extracellular] => alanine [extracellular] + Na+ [cytosol] + phenylalanine [cytosol]
   Genes: SLC7A6
   Evidence: PMID 14770309, 14770310

656. MAR05608
   alanine [extracellular] + Na+ [extracellular] + tyrosine [cytosol] => alanine [cytosol] + Na+ [cytosol] + tyrosine [extracellular]
   Genes: SLC7A6 or SLC7A5
   Evidence: PMID 14770309, 14770310

657. MAR05693
   alanine [cytosol] + Na+ [extracellular] + tyrosine [extracellular] => alanine [extracellular] + Na+ [cytosol] + tyrosine [cytosol]
   Genes: SLC7A6
   Evidence: PMID 14770309, 14770310

658. MAR05609
   alanine [extracellular] + cysteine [cytosol] + Na+ [extracellular] => alanine [cytosol] + cysteine [extracellular] + Na+ [cytosol]
   Genes: SLC7A6 or SLC1A5 or SLC1A4
   Evidence: PMID 14770309, 14770310

659. MAR05708
   alanine [cytosol] + cysteine [extracellular] + Na+ [extracellular] => alanine [extracellular] + cysteine [cytosol] + Na+ [cytosol]
   Genes: SLC7A6 or SLC1A5 or SLC1A4
   Evidence: PMID 14770309, 14770310

660. MAR05610
   alanine [extracellular] + leucine [cytosol] + Na+ [extracellular] => alanine [cytosol] + leucine [extracellular] + Na+ [cytosol]
   Genes: SLC7A6 or SLC7A5
   Evidence: PMID 14770309, 14770310

661. MAR05723
   alanine [cytosol] + leucine [extracellular] + Na+ [extracellular] => alanine [extracellular] + leucine [cytosol] + Na+ [cytosol]
   Genes: SLC7A6
   Evidence: PMID 14770309, 14770310

662. MAR05611
   alanine [extracellular] + Na+ [extracellular] + proline [cytosol] => alanine [cytosol] + Na+ [cytosol] + proline [extracellular]
   Genes: SLC7A6 or SLC7A5
   Evidence: PMID 14770309, 14770310

663. MAR05738
   alanine [cytosol] + Na+ [extracellular] + proline [extracellular] => alanine [extracellular] + Na+ [cytosol] + proline [cytosol]
   Genes: SLC7A6
   Evidence: PMID 14770309, 14770310

664. MAR05612
   alanine [extracellular] + asparagine [cytosol] + Na+ [extracellular] => alanine [cytosol] + asparagine [extracellular] + Na+ [cytosol]
   Genes: SLC7A6 or SLC1A5
   Evidence: PMID 14770309, 14770310

665. MAR05753
   alanine [cytosol] + asparagine [extracellular] + Na+ [extracellular] => alanine [extracellular] + asparagine [cytosol] + Na+ [cytosol]
   Genes: SLC7A6 or SLC1A5
   Evidence: PMID 14770309, 14770310

666. MAR05613
   alanine [extracellular] + Na+ [extracellular] + valine [cytosol] => alanine [cytosol] + Na+ [cytosol] + valine [extracellular]
   Genes: SLC7A6 or SLC7A5
   Evidence: PMID 14770309, 14770310

667. MAR05768
   alanine [cytosol] + Na+ [extracellular] + valine [extracellular] => alanine [extracellular] + Na+ [cytosol] + valine [cytosol]
   Genes: SLC7A6
   Evidence: PMID 14770309, 14770310

668. MAR05614
   alanine [extracellular] + Na+ [extracellular] + threonine [cytosol] => alanine [cytosol] + Na+ [cytosol] + threonine [extracellular]
   Genes: SLC7A6 or SLC1A5 or SLC1A4
   Evidence: PMID 14770309, 14770310

Subsystem: Transport reactions